AGORA2 Escherichia coli UMN026: Nitrogen metabolism
Organism: Escherichia coli UMN026
6 reactions and 3 genes.

1. carbamate hydro-lyase, EC 4.2.1.104
   Cyanate + H2O => Carbamate  (cytosol)
   Genes: ECUMN_0383

2. carbamate hydro-lyase, EC 4.2.1.104
   Carbamate + 2 H+ <=> CO2 + Ammonium  (cytosol)
   Genes: ECUMN_0383

3. Cyanate C-N-lyase
   Cyanate + H+ + Bicarbonate <=> Carbamate + CO2  (cytosol)
   Genes: ECUMN_0383

4. nitric oxide dioxygenase, EC 1.14.12.17
   NADH + 2 Nitric oxide + 2 O2 => H+ + NAD+ + 2 Nitrate  (cytosol)
   Genes: 585056.7.3059_88.peg

5. nitric oxide dioxygenase, EC 1.14.12.17
   NADPH + 2 Nitric oxide + 2 O2 => H+ + NADP+ + 2 Nitrate  (cytosol)
   Genes: 585056.7.3059_88.peg

6. Ureidoglycolate hydrolase, EC 3.5.3.19
   H2O + 2 H+ + (-)-Ureidoglycolate => CO2 + glyoxylate + 2 Ammonium  (cytosol)
   Genes: ECUMN_0546

Genes: ECUMN_0383, 585056.7.3059_88.peg, ECUMN_0546